Vitamin B6 metabolism - Vibrio sp. STUT-A16
KEGG pathway vis00750
Organism: Vibrio sp. STUT-A16 (Prokaryotes > Bacteria > other Gammaproteobacteria > Vibrio)
Projected from a reference pathway through KEGG orthologs, so not all of it need apply to this organism.
Only part of this genome's gene assignments is listed here.
Class: Metabolism > Metabolism of cofactors and vitamins

## Pyridoxal phosphate biosynthesis, erythrose-4P => pyridoxal-P (module M00124, complete in this genome)
1. D-Erythrose 4-phosphate <=> 4-Phospho-D-erythronate. D-Erythrose 4-phosphate + NAD+ + H2O <=> 4-Phospho-D-erythronate + NADH + H+ (R01825, EC 1.2.1.72). Catalysed by D-erythrose 4-phosphate dehydrogenase: epd (VspSTUT16_04250).
2. 4-Phospho-D-erythronate <=> 2-Oxo-3-hydroxy-4-phosphobutanoate. 4-Phospho-D-erythronate + NAD+ <=> 2-Oxo-3-hydroxy-4-phosphobutanoate + NADH + H+ (R04210, EC 1.1.1.290). Catalysed by erythronate-4-phosphate dehydrogenase: pdxB (VspSTUT16_08690).
3. 2-Oxo-3-hydroxy-4-phosphobutanoate <=> O-Phospho-4-hydroxy-L-threonine. O-Phospho-4-hydroxy-L-threonine + 2-Oxoglutarate <=> 2-Oxo-3-hydroxy-4-phosphobutanoate + L-Glutamate (R05085, EC 2.6.1.52). Catalysed by phosphoserine aminotransferase: serC (VspSTUT16_19010).
4. O-Phospho-4-hydroxy-L-threonine => 2-Amino-3-oxo-4-phosphonooxybutyrate. O-Phospho-4-hydroxy-L-threonine + NAD+ <=> 2-Amino-3-oxo-4-phosphonooxybutyrate + NADH + H+ (R05681, EC 1.1.1.262). Catalysed by 4-hydroxythreonine-4-phosphate dehydrogenase: pdxA (VspSTUT16_27450).
5. 2-Amino-3-oxo-4-phosphonooxybutyrate => 3-Amino-2-oxopropyl phosphate. 2-Amino-3-oxo-4-phosphonooxybutyrate <=> 3-Amino-2-oxopropyl phosphate + CO2 (R07406, EC 1.1.1.262). Catalysed by 4-hydroxythreonine-4-phosphate dehydrogenase: pdxA.
6. 3-Amino-2-oxopropyl phosphate => Pyridoxine phosphate. 3-Amino-2-oxopropyl phosphate + 1-Deoxy-D-xylulose 5-phosphate <=> Pyridoxine phosphate + Orthophosphate + 2 H2O (R05838, EC 2.6.99.2). Catalysed by pyridoxine 5-phosphate synthase: pdxJ (VspSTUT16_04540).
7. Pyridoxine phosphate => Pyridoxal phosphate. Pyridoxine phosphate + Oxygen <=> Hydrogen peroxide + Pyridoxal phosphate (R00278, EC 1.4.3.5). Catalysed by pyridoxamine 5'-phosphate oxidase: pdxH (VspSTUT16_39270).

## Further reactions
Pyridoxal => Pyridoxal phosphate. ATP + Pyridoxal <=> ADP + Pyridoxal phosphate (R00174, EC 2.7.1.35). Catalysed by pyridoxine kinase: pdxY (VspSTUT16_38400).
Pyridoxine <=> Pyridoxal. Pyridoxine + Oxygen <=> Pyridoxal + Hydrogen peroxide (R01711, EC 1.4.3.5). Catalysed by pyridoxamine 5'-phosphate oxidase: pdxH.
Pyridoxine => Pyridoxine phosphate. ATP + Pyridoxine <=> ADP + Pyridoxine phosphate (R01909, EC 2.7.1.35). Catalysed by pyridoxine kinase: pdxY.
Pyridoxamine phosphate => Pyridoxal phosphate. Pyridoxamine phosphate + H2O + Oxygen <=> Pyridoxal phosphate + Ammonia + Hydrogen peroxide (R00277, EC 1.4.3.5). Catalysed by pyridoxamine 5'-phosphate oxidase: pdxH.
Pyridoxamine <=> Pyridoxal. Pyridoxamine + H2O + Oxygen <=> Pyridoxal + Ammonia + Hydrogen peroxide (R01710, EC 1.4.3.5). Catalysed by pyridoxamine 5'-phosphate oxidase: pdxH.
Pyridoxamine => Pyridoxamine phosphate. ATP + Pyridoxamine <=> ADP + Pyridoxamine phosphate (R02493, EC 2.7.1.35). Catalysed by pyridoxine kinase: pdxY.

## Modules complete in this genome
Pyridoxal phosphate biosynthesis, erythrose-4P => pyridoxal-P (M00124)
